One subsystem of ecModel_batch (SysBioChalmers/EnzymeConstrained_humanModels), a genome-scale metabolic model of Homo sapiens: 57 reactions and 15 genes.

reaction | equation | compartment | EC | gene rule | PMID
(No1) | apo-[ACP] [cytosol] + CoA [cytosol] + 9.9206e-05 prot_Q9NRN7 [extracellular] => [ACP] [cytosol] + PAP [cytosol] | several | - | AASDHPPT | -
(arm) | ATP + pantetheine => pmet_HMR_4715 | mitochondria | - | PANK3 or PANK2 or PANK1 or PANK4 | -
(No1) | 0.00013103 prot_Q9H999 [extracellular] + pmet_HMR_4715 [mitochondria] => ADP [mitochondria] + H+ [mitochondria] + phosphopantetheine [mitochondria] | several | - | PANK3 | -
(No1) | ATP [mitochondria] + H+ [mitochondria] + phosphopantetheine [mitochondria] + 6.109e-05 prot_Q13057 [extracellular] => dephospho-CoA [mitochondria] + PPi [mitochondria] | several | - | COASY | -
(No1) | ATP [mitochondria] + dephospho-CoA [mitochondria] + 6.109e-05 prot_Q13057 [extracellular] => ADP [mitochondria] + CoA [mitochondria] + H+ [mitochondria] | several | - | COASY | -
(No2) | 0.00013103 prot_Q9BZ23 [extracellular] + pmet_HMR_4715 [mitochondria] => ADP [mitochondria] + H+ [mitochondria] + phosphopantetheine [mitochondria] | several | - | PANK2 | -
(No3) | 0.00013103 prot_Q8TE04 [extracellular] + pmet_HMR_4715 [mitochondria] => ADP [mitochondria] + H+ [mitochondria] + phosphopantetheine [mitochondria] | several | - | PANK1 | -
(No4) | 0.00013103 prot_Q9NVE7 [extracellular] + pmet_HMR_4715 [mitochondria] => ADP [mitochondria] + H+ [mitochondria] + phosphopantetheine [mitochondria] | several | - | PANK4 | -
(No1) | CoA [lysosome] + H2O [lysosome] + 1.1574e-06 prot_P11117 [extracellular] => dephospho-CoA [lysosome] + Pi [lysosome] | several | - | ACP2 | -
(No1) | ATP [cytosol] + dephospho-CoA [cytosol] + 6.109e-05 prot_Q13057 [extracellular] => ADP [cytosol] + CoA [cytosol] + H+ [cytosol] | several | - | COASY | -
(arm) | ATP + pantetheine => pmet_HMR_4714 | cytosol | - | PANK3 or PANK2 or PANK1 or PANK4 | -
(No1) | pmet_HMR_4714 [cytosol] + 0.00013103 prot_Q9H999 [extracellular] => ADP [cytosol] + H+ [cytosol] + phosphopantetheine [cytosol] | several | - | PANK3 | -
(No1) | ATP [cytosol] + H+ [cytosol] + phosphopantetheine [cytosol] + 6.109e-05 prot_Q13057 [extracellular] => dephospho-CoA [cytosol] + PPi [cytosol] | several | - | COASY | -
(arm) | dephospho-CoA + H2O => pmet_HMR_4732 | cytosol | - | ENPP3 or ENPP1 | -
(No1) | 4.2735e-07 prot_O14638 [extracellular] + pmet_HMR_4732 [cytosol] => AMP [cytosol] + 2 H+ [cytosol] + phosphopantetheine [cytosol] | several | - | ENPP3 | -
(No2) | 4.2735e-07 prot_P22413 [extracellular] + pmet_HMR_4732 [cytosol] => AMP [cytosol] + 2 H+ [cytosol] + phosphopantetheine [cytosol] | several | - | ENPP1 | -
(reversible) (No1) | dephospho-CoA [cytosol] + PPi [cytosol] + 5.7238e-05 prot_Q13057 [extracellular] => ATP [cytosol] + H+ [cytosol] + phosphopantetheine [cytosol] | several | - | COASY | -
(No2) | pmet_HMR_4714 [cytosol] + 0.00013103 prot_Q9BZ23 [extracellular] => ADP [cytosol] + H+ [cytosol] + phosphopantetheine [cytosol] | several | - | PANK2 | -
(No3) | pmet_HMR_4714 [cytosol] + 0.00013103 prot_Q8TE04 [extracellular] => ADP [cytosol] + H+ [cytosol] + phosphopantetheine [cytosol] | several | - | PANK1 | -
(No4) | pmet_HMR_4714 [cytosol] + 0.00013103 prot_Q9NVE7 [extracellular] => ADP [cytosol] + H+ [cytosol] + phosphopantetheine [cytosol] | several | - | PANK4 | -
(arm) | H+ + N-pantothenoylcysteine => pmet_HMR_4716 | cytosol | - | GCDH or SYCE2 | -
(No1) | 2.1044e-05 prot_Q92947 [extracellular] + pmet_HMR_4716 [cytosol] => CO2 [cytosol] + pantetheine [cytosol] | several | - | GCDH | -
(arm) | H2O + pantetheine => pmet_HMR_4717 | cytosol | - | VNN1 or VNN2 | -
(No1) | pmet_HMR_4717 [cytosol] + 1.6534e-05 prot_O95497 [extracellular] => cysteamine [cytosol] + pantothenate [cytosol] | several | - | VNN1 | -
(reversible) (arm) | cysteamine + pantothenate => pmet_HMR_4717_REV | cytosol | - | VNN1 or VNN2 | -
(reversible) (No1) | 1.6534e-05 prot_O95497 [extracellular] + pmet_HMR_4717_REV [cytosol] => H2O [cytosol] + pantetheine [cytosol] | several | - | VNN1 | -
(reversible) (No2) | 1.6534e-05 prot_O95498 [extracellular] + pmet_HMR_4717_REV [cytosol] => H2O [cytosol] + pantetheine [cytosol] | several | - | VNN2 | -
(arm) | ATP + pantothenate => pmet_HMR_4718 | cytosol | - | PANK3 or PANK2 or PANK1 or PANK4 | -
(No1) | 0.00013103 prot_Q9H999 [extracellular] + pmet_HMR_4718 [cytosol] => ADP [cytosol] + D-4-phosphopantothenate [cytosol] + H+ [cytosol] | several | - | PANK3 | -
(No1) | CTP [cytosol] + cysteine [cytosol] + D-4-phosphopantothenate [cytosol] + 0.00052411 prot_Q9HAB8 [extracellular] => (R)-4-phosphopantothenoyl-cysteine [cytosol] + CMP [cytosol] + H+ [cytosol] + PPi [cytosol] | several | - | PPCS | -
(No1) | (R)-4-phosphopantothenoyl-cysteine [cytosol] + H+ [cytosol] + 9.5785e-05 prot_Q96CD2 [extracellular] => CO2 [cytosol] + phosphopantetheine [cytosol] | several | - | PPCDC | -
(arm) | (R)-4-phosphopantothenoyl-cysteine + ADP + H+ => pmet_HMR_4730 | cytosol | - | PANK3 or PANK2 or PANK1 or PANK4 | -
(No1) | 1.0927 prot_Q9H999 [extracellular] + pmet_HMR_4730 [cytosol] => ATP [cytosol] + N-pantothenoylcysteine [cytosol] | several | - | PANK3 | -
(reversible) (arm) | ATP + N-pantothenoylcysteine => pmet_HMR_4730_REV | cytosol | - | PANK3 or PANK2 or PANK1 or PANK4 | -
(reversible) (No1) | 0.00013103 prot_Q9H999 [extracellular] + pmet_HMR_4730_REV [cytosol] => (R)-4-phosphopantothenoyl-cysteine [cytosol] + ADP [cytosol] + H+ [cytosol] | several | - | PANK3 | -
(reversible) (No2) | 0.00013103 prot_Q9BZ23 [extracellular] + pmet_HMR_4730_REV [cytosol] => (R)-4-phosphopantothenoyl-cysteine [cytosol] + ADP [cytosol] + H+ [cytosol] | several | - | PANK2 | -
(reversible) (No3) | 0.00013103 prot_Q8TE04 [extracellular] + pmet_HMR_4730_REV [cytosol] => (R)-4-phosphopantothenoyl-cysteine [cytosol] + ADP [cytosol] + H+ [cytosol] | several | - | PANK1 | -
(reversible) (No4) | 0.00013103 prot_Q9NVE7 [extracellular] + pmet_HMR_4730_REV [cytosol] => (R)-4-phosphopantothenoyl-cysteine [cytosol] + ADP [cytosol] + H+ [cytosol] | several | - | PANK4 | -
(No2) | 1.0927 prot_Q9BZ23 [extracellular] + pmet_HMR_4730 [cytosol] => ATP [cytosol] + N-pantothenoylcysteine [cytosol] | several | - | PANK2 | -
(No3) | 1.0927 prot_Q8TE04 [extracellular] + pmet_HMR_4730 [cytosol] => ATP [cytosol] + N-pantothenoylcysteine [cytosol] | several | - | PANK1 | -
(No4) | 1.0927 prot_Q9NVE7 [extracellular] + pmet_HMR_4730 [cytosol] => ATP [cytosol] + N-pantothenoylcysteine [cytosol] | several | - | PANK4 | -
(No2) | 0.00013103 prot_Q9BZ23 [extracellular] + pmet_HMR_4718 [cytosol] => ADP [cytosol] + D-4-phosphopantothenate [cytosol] + H+ [cytosol] | several | - | PANK2 | -
(No3) | 0.00013103 prot_Q8TE04 [extracellular] + pmet_HMR_4718 [cytosol] => ADP [cytosol] + D-4-phosphopantothenate [cytosol] + H+ [cytosol] | several | - | PANK1 | -
(No4) | 0.00013103 prot_Q9NVE7 [extracellular] + pmet_HMR_4718 [cytosol] => ADP [cytosol] + D-4-phosphopantothenate [cytosol] + H+ [cytosol] | several | - | PANK4 | -
(No2) | pmet_HMR_4717 [cytosol] + 1.6534e-05 prot_O95498 [extracellular] => cysteamine [cytosol] + pantothenate [cytosol] | several | - | VNN2 | -
(No2) | pmet_HMR_4716 [cytosol] + 2.1044e-05 prot_Q6PIF2 [extracellular] => CO2 [cytosol] + pantetheine [cytosol] | several | - | SYCE2 | -
(arm) | (R)-4-phosphopantothenoyl-cysteine + ADP + H+ => pmet_HMR_4731 | mitochondria | - | PANK3 or PANK2 or PANK1 or PANK4 | -
(No1) | 1.0927 prot_Q9H999 [extracellular] + pmet_HMR_4731 [mitochondria] => ATP [mitochondria] + N-pantothenoylcysteine [mitochondria] | several | - | PANK3 | -
(reversible) (arm) | ATP + N-pantothenoylcysteine => pmet_HMR_4731_REV | mitochondria | - | PANK3 or PANK2 or PANK1 or PANK4 | -
(reversible) (No1) | 0.00013103 prot_Q9H999 [extracellular] + pmet_HMR_4731_REV [mitochondria] => (R)-4-phosphopantothenoyl-cysteine [mitochondria] + ADP [mitochondria] + H+ [mitochondria] | several | - | PANK3 | -
(No1) | (R)-4-phosphopantothenoyl-cysteine [mitochondria] + H+ [mitochondria] + 9.5785e-05 prot_Q96CD2 [extracellular] => CO2 [mitochondria] + phosphopantetheine [mitochondria] | several | - | PPCDC | -
(reversible) (No2) | 0.00013103 prot_Q9BZ23 [extracellular] + pmet_HMR_4731_REV [mitochondria] => (R)-4-phosphopantothenoyl-cysteine [mitochondria] + ADP [mitochondria] + H+ [mitochondria] | several | - | PANK2 | -
(reversible) (No3) | 0.00013103 prot_Q8TE04 [extracellular] + pmet_HMR_4731_REV [mitochondria] => (R)-4-phosphopantothenoyl-cysteine [mitochondria] + ADP [mitochondria] + H+ [mitochondria] | several | - | PANK1 | -
(reversible) (No4) | 0.00013103 prot_Q9NVE7 [extracellular] + pmet_HMR_4731_REV [mitochondria] => (R)-4-phosphopantothenoyl-cysteine [mitochondria] + ADP [mitochondria] + H+ [mitochondria] | several | - | PANK4 | -
(No2) | 1.0927 prot_Q9BZ23 [extracellular] + pmet_HMR_4731 [mitochondria] => ATP [mitochondria] + N-pantothenoylcysteine [mitochondria] | several | - | PANK2 | -
(No3) | 1.0927 prot_Q8TE04 [extracellular] + pmet_HMR_4731 [mitochondria] => ATP [mitochondria] + N-pantothenoylcysteine [mitochondria] | several | - | PANK1 | -
(No4) | 1.0927 prot_Q9NVE7 [extracellular] + pmet_HMR_4731 [mitochondria] => ATP [mitochondria] + N-pantothenoylcysteine [mitochondria] | several | - | PANK4 | -

Subsystem: Pantothenate and CoA biosynthesis